Glycerol Metabolism III (sn-Glycero-3-Phosphoethanolamine) (PW686513)

Organism: Campylobacter jejuni subsp. jejuni 81116
Category: Metabolic
Propagated by homology from PW000916

Summary
Glycerol metabolism starts with glycerol is introduced into the cytoplasm through a glycerol channel GlpF Glycerol is then phosphorylated through an ATP mediated glycerol kinase resulting in a Glycerol 3-phosphate. This compound can also be obtained through sn-glycero-3-phosphethanolamine reacting with water through a glycerophosphoryl diester phosphodiesterase producing a benzyl alcohol, a hydrogen ion and a glycerol 3-phosphate or the campound can be introduced into the cytoplasm through a glycerol-3-phosphate:phosphate antiporter. Glycerol 3-phosphate is then metabolized into a dihydroxyacetone phosphate in both aerobic or anaerobic conditions. In anaerobic conditions the metabolism is done through the reaction of glycerol 3-phosphate with a menaquinone mediated by a glycerol-3-phosphate dehydrogenase protein complex. In aerobic conditions, the metabolism is done through the reaction of glycerol 3-phosphate with ubiquinone mediated by a glycerol-3-phosphate dehydrogenase [NAD(P]+]. Dihydroxyacetone phosphate is then introduced into the fructose metabolism by turning a dihydroxyacetone into an isomer through a triosephosphate isomerase resulting in a D-glyceraldehyde 3-phosphate which in turn reacts with a phosphate through a NAD dependent Glyceraldehyde 3-phosphate dehydrogenase resulting in a glyceric acid 1,3-biphosphate. This compound is desphosphorylated by a phosphoglycerate kinase resulting in a 3-phosphoglyceric acid.This compound in turn can either react with a 2,3-bisphosphoglycerate-independent phosphoglycerate mutase or a 2,3-bisphosphoglycerate-independent phosphoglycerate mutase resulting in a 2-phospho-D-glyceric acid. This compound interacts with an enolase resulting in a phosphoenolpyruvic acid and water. Phosphoenolpyruvic acid can react either through a AMP driven phosphoenoylpyruvate synthase or a ADP driven pyruvate kinase protein complex resulting in a pyruvic acid. Pyruvic acid reacts with CoA through a NAD driven pyruvate dehydrogenase complex resulting in a carbon dioxide and a Acetyl-CoA which gets incorporated into the TCA cycle pathway.